One subsystem of SRR9275068.asm1 (Gibbons-Lab/2021_microbiome_course_data), a genome-scale metabolic model of an organism or community that the file does not name: 13 reactions and 15 genes.
The model file names no subsystems; reactions are grouped by the subsystem or pathway that their identifiers have in BiGG, VMH, KEGG or MetaCyc, so a group may be only a fragment of its pathway.

1. FRD, EC 1.3.5.1
   FADH2 + Fumarate => FAD + Succinate  (cytosol)
   Genes: k141_55_27 or (k141_55_26 and k141_55_27)

2. Succinyl-CoA synthetase (ADP-forming), EC 6.2.1.5
   ATP + CoA + Succinate <=> ADP + Phosphate + Succinyl-CoA  (cytosol)
   Genes: k141_31_95 and k141_31_96

3. Fumarate reductase
   Fumarate + Menaquinol 8 => Menaquinone 8 + Succinate  (cytosol)
   Genes: k141_55_27 or k141_58_66 or (k141_55_26 and k141_55_27)

4. Fumarate reductase, EC 1.3.99.1
   2-Demethylmenaquinol 8 + Fumarate => 2-Demethylmenaquinone 8 + Succinate  (cytosol)
   Genes: k141_55_27 or k141_58_66 or (k141_55_26 and k141_55_27)

5. Fumarase, EC 4.2.1.2
   Fumarate + H2O <=> L-Malate  (cytosol)
   Genes: k141_36_185

6. Malate dehydrogenase, EC 1.1.1.299, 1.1.1.37
   L-Malate + NAD+ <=> H+ + NADH + Oxaloacetate  (cytosol)
   Genes: k141_31_75 or k141_58_144

7. Citrate synthase, EC 2.3.3.1, 2.3.3.16, 2.3.3.3
   Acetyl-CoA + H2O + Oxaloacetate => Citrate + CoA + H+  (cytosol)
   Genes: k141_26_6

8. Aconitate hydratase, EC 4.2.1.3
   Citrate <=> Isocitrate  (cytosol)
   Genes: k141_50_28 or k141_58_46 or (k141_50_28 and k141_50_29)

9. Aconitase (half-reaction B, Isocitrate hydro-lyase), EC 4.2.1.3
   Cis-Aconitate + H2O <=> Isocitrate  (cytosol)
   Genes: k141_50_28 or k141_58_46

10. Isocitrate dehydrogenase (NADP), EC 1.1.1.42
   Isocitrate + NADP+ <=> 2-Oxoglutarate + CO2 + NADPH  (cytosol)
   Genes: k141_31_39 or k141_33_50

11. 2-Oxogluterate dehydrogenase, EC 1.2.1.52, 1.2.4.2, 1.8.1.4, 2.3.1.61
   2-Oxoglutarate + CoA + NAD+ => CO2 + NADH + Succinyl-CoA  (cytosol)
   Genes: k141_39_116

12. Aconitase (half-reaction A, Citrate hydro-lyase), EC 4.2.1.3
   Citrate <=> Cis-Aconitate + H2O  (cytosol)
   Genes: k141_50_28 or k141_58_46

13. Succinate dehydrogenase, EC 1.3.5.1
   FADH2 + Fumarate => FAD + Succinate  (cytosol)
   Genes: k141_55_27 or (k141_55_26 and k141_55_27)

Genes: k141_50_28, k141_58_46, k141_50_29, k141_39_116, k141_26_6, k141_55_27, k141_55_26, k141_58_66, k141_36_185, k141_31_39, k141_33_50, k141_31_75, k141_58_144, k141_31_95, k141_31_96

Subsystem: Citric Acid Cycle